Lysine metabolism in Lactobacillus mucosae LM1
Subsystem of AGORA 1.03 Lactobacillus mucosae LM1, a genome-scale metabolic model of Lactobacillus mucosae LM1. It holds 3 reactions.

1. L,L-diaminopimelate aminotransferase (26DAPLLAT)
   LL-2,6-Diaminoheptanedioate + 2-Oxoglutarate ⇌ L-glutamate(1-) + H2O + H+ + 2,3,4,5-Tetrahydrodipicolinate  (cytosol)

2. diaminopimelate epimerase (DAPE), EC 5.1.1.7
   LL-2,6-Diaminoheptanedioate ⇌ meso-2,6-Diaminoheptanedioate  (cytosol)

3. L-2-Amino-6-oxopimelate conversion to 2,3,4,5-Tetrahydrodipicolinate (spontaneous) (L2A6ODs)
   L-2-Amino-6-oxopimelate → H2O + H+ + 2,3,4,5-Tetrahydrodipicolinate  (cytosol)
   Genes: unknown gene